Tryptophan metabolism in [Bacteroides] sp. CAG:545 (metagenomic species pangenome msp_0327)
Subsystem of Gut microbiome atlas model msp_0327, a genome-scale metabolic model of [Bacteroides] sp. CAG:545 (metagenomic species pangenome msp_0327). It holds 13 reactions.
The model file names no subsystems; reactions are grouped by the subsystem or pathway that their identifiers have in BiGG, VMH, KEGG or MetaCyc, so a group may be only a fragment of its pathway.

1. L-Tryotophan indole-lyase (deaminating), EC 4.1.99.1
   H2O + L-Tryptophan → NH3 + Pyruvate + indol  (cytosol)

2. L-Tryptophan decarboxy-lyase, EC 4.1.1.28
   L-Tryptophan + H+ → CO2 + Tryptamine  (cytosol)

3. N-Formylanthranilate amidohydrolase, EC 3.5.1.9
   H2O + Formylanthranilate ⇌ Formate + H+ + Anthranilate  (cytosol)

4. N-Formyl-L-kynurenine amidohydrolase, EC 3.5.1.9
   H2O + N-Formylkynurenine ⇌ Formate + H+ + L-Kynurenine  (cytosol)

5. Aryl-formylamine amidohydrolase, EC 3.5.1.9
   H2O + 5-Hydroxy-N-formylkynurenine ⇌ Formate + H+ + 5-Hydroxykynurenine  (cytosol)

6. 5-Hydroxykynurenamine decarboxy-lyase, EC 4.1.1.28
   H+ + 5-Hydroxykynurenine → CO2 + 5-Hydroxykynurenamine  (cytosol)

7. Indole-3-acetaldehyde:NAD+ oxidoreductase, EC 1.2.1.3
   H2O + NAD + Indoleacetaldehyde → NADH + 2 H+ + Indoleacetate  (cytosol)

8. 3-Indoleacetonitrile aminohydrolase, EC 3.5.5.1
   2 H2O + 3-Indoleacetonitrile ⇌ NH3 + Indoleacetate  (cytosol)

9. 5-Hydroxy-L-tryptophan decarboxy-lyase, EC 4.1.1.28
   H+ + 5-Hydroxy-L-tryptophan → CO2 + Serotonin  (cytosol)

10. Acetyl-CoA:aralkylamine N-acetyltransferase, EC 2.3.1.87
   Acetyl-CoA + Serotonin → CoA + H+ + N-Acetylserotonin  (cytosol)

11. S-Adenosyl-L-homocysteine:N-acetylserotonin O-methyltransferase, EC 2.1.1.4
   S-Adenosyl-L-methionine + N-Acetylserotonin → S-Adenosyl-homocysteine + H+ + Melatonin  (cytosol)

12. 5-Hydroxyindoleacetaldehyde:NAD+ oxidoreductase, EC 1.2.1.3
   H2O + NAD + 5-Hydroxyindoleacetaldehyde → NADH + 2 H+ + 5-Hydroxyindoleacetate  (cytosol)

13. S-Adenosyl-L-methionine:N-acetylserotonin O-methyltransferase, EC 2.1.1.4
   S-Adenosyl-L-methionine + 5-Hydroxyindoleacetate → S-Adenosyl-homocysteine + H+ + 5-Methoxyindoleacetate  (cytosol)